AGORA2 Bacteroides sp 3 1 40A: genome-scale metabolic model of Bacteroides sp 3 1 40A (version 2.01)
AGORA2 reconstructs the metabolism of human-associated microbes: drafts from KBase/ModelSEED refined with the DEMETER pipeline (Heinken et al. 2023, PMID 36658342).

The model has 2086 reactions, 1817 metabolites and 795 genes. Metabolites by compartment: cytosol 967, extracellular space 425, periplasm 425.

Subsystems (reactions, genes):
- Transport, periplasmatic: 523, 0
- Exchange/demand reaction: 441, 109
- Drug metabolism: 180, 5
- Fatty acid synthesis: 115, 17
- Glycerophospholipid metabolism: 109, 15
- Nucleotide interconversion: 67, 39
- Cell wall biosynthesis: 39, 17
- Folate metabolism: 31, 30
- Lipopolysaccharide biosynthesis: 30, 10
- Vitamin B12 metabolism: 26, 22
- Valine, leucine, and isoleucine metabolism: 24, 15
- Glycolysis/gluconeogenesis: 22, 31
- Glycine, serine, alanine, and threonine metabolism: 22, 24
- Pyrimidine synthesis: 22, 18
- Arginine and proline metabolism: 19, 20
- Peptide metabolism: 18, 6
- Biotin metabolism: 17, 8
- Citric acid cycle: 17, 17
- Pentose phosphate pathway: 17, 22
- Aminosugar metabolism: 15, 35
- Methionine and cysteine metabolism: 15, 19
- NAD metabolism: 15, 15
- Pentose and glucuronate interconversions: 14, 18
- Pyruvate metabolism: 14, 15
- Starch and sucrose metabolism: 14, 18
- Histidine metabolism: 14, 13
- Vitamin B6 metabolism: 13, 11
- Ubiquinone and other terpenoid-quinone biosynthesis: 13, 11
- Vitamin B2 metabolism: 13, 16
- Fructose and mannose metabolism: 13, 17
- Purine synthesis: 12, 12
- Glutamate metabolism: 12, 15
- CoA synthesis: 11, 10
- Thiamine metabolism: 11, 15
- Alanine and aspartate metabolism: 11, 19
- Phenylalanine metabolism: 11, 15
- Reactions with no subsystem: 10, 1
- Terpenoid backbone biosynthesis: 10, 9
- Pyrimidine catabolism: 10, 10
- Lysine metabolism: 9, 13
- Purine catabolism: 9, 9
- Tryptophan metabolism: 9, 15
- Urea cycle: 6, 5
- Tyrosine metabolism: 5, 10
- Plant polysaccharide degradation: 5, 3
- Glyoxylate and dicarboxylate metabolism: 5, 7
- Propanoate metabolism: 5, 7
- Galactose metabolism: 4, 29
- Inositol phosphate metabolism: 4, 2
- Unassigned: 4, 4
- Fatty acid oxidation: 3, 8
- Bile acid metabolism: 3, 0
- Butanoate metabolism: 2, 2
- Cholesterol metabolism: 2, 2
- Others: 2, 2
- Nucleotide sugar metabolism: 2, 4
- Oxidative phosphorylation: 2, 0
- Sulfur metabolism: 2, 3
- ROS detoxification: 2, 4
- Aminobenzoate degradation: 1, 2
- Nucleotide salvage pathway: 1, 1
- Phosphonate and phosphinate metabolism: 1, 1
- Glutathione metabolism: 1, 6
- Beta-alanine metabolism: 1, 1
- Benzoate degradation: 1, 1
- Heparan sulfate degradation: 1, 3
- tRNA Charging: 1, 1
- Tetrahydrobiopterin metabolism: 1, 2
- Miscellaneous: 1, 1
- Aminophosphonate metabolism: 1, 1

Biomass reaction biomass525: 0.0078094 acyl carrier protein + 0.092476 Peptidoglycan polymer (n subunits) + 0.50006 L-alanine + 0.0078094 S-Adenosyl-L-methionine + 0.28827 L-arginine + 0.23468 L-asparagine + 0.23468 L-aspartate + 40.1701 ATP + 0.0078094 calcium(2+) + 0.0078094 Chloride + 0.0078094 Coenzyme A + 0.0078094 Co2+ + 0.025039 core oligosaccharide lipid A + 0.12988 CTP + 0.0078094 Cu2+ + 0.08898 L-cysteine + 0.011747 dATP + 0.011747 dCTP + 0.011747 dGTP + DNA replication + 0.02504 dTDP-L-rhamnose + 0.011747 dTTP + 0.0078094 Flavin adenine dinucleotide oxidized + 0.0078094 Fe2+ + 0.0078094 Fe3+ + 0.25601 L-glutamine + 0.25601 L-glutamate + 0.5958 Glycine + 0.2091 GTP + 34.7965 Water + 0.092623 L-histidine + 0.28255 L-isoleucine + 0.0078094 potassium + 0.02504 KDO(2)-lipid IV(A) with laurate + 0.43866 L-leucine + 0.33355 L-lysine + 0.14934 L-methionine + 0.0078094 magnesium + 0.0078094 Mn2+ + 0.0078094 Nicotinamide adenine dinucleotide + 0.0078094 Nicotinamide adenine dinucleotide phosphate + 0.18056 L-phenylalanine + 0.21543 L-proline + Protein biosynthesis + 0.0078094 Pyridoxal 5-phosphate + 0.0078094 Riboflavin + RNA transcription + 0.2097 L-serine + 0.0078094 sulfate + 0.24665 L-threonine + 0.055157 L-tryptophan + 0.13425 L-tyrosine + 0.092476 Undecaprenyl diphosphate + 0.14027 UTP + 0.4116 L-valine + 0.0078094 Zinc => 0.092476 Peptidoglycan polymer (n-1 subunits) + 40 ADP + 0.0078094 apoprotein + Produced biomass + 40 proton + 39.9922 hydrogenphosphate + 0.6024 Diphosphate